A KEGG organism pathway
Organism: Staphylococcus aureus 04-02981 (MRSA) (Prokaryotes > Bacteria > Bacilli > Staphylococcus) (part 2 of 6)
Derived from the reference map by orthology, which does not show that the pathway is active here.

## Reaction sequence 9
(7) 6,7-Dimethyl-8-(D-ribityl)lumazine <=> Riboflavin. 2 6,7-Dimethyl-8-(D-ribityl)lumazine <=> Riboflavin + 5-Amino-6-(1-D-ribitylamino)uracil (R00066, EC 2.5.1.9). Catalysed by riboflavin synthase: ribB (SA2981_1725).
(8) Riboflavin <=> FMN. ATP + Riboflavin <=> ADP + FMN (R00549, EC 2.7.1.26). Catalysed by riboflavin kinase / FMN adenylyltransferase: ribC (SA2981_1230).
(9) FMN <=> FAD. ATP + FMN <=> Diphosphate + FAD (R00161, EC 2.7.7.2). Catalysed by riboflavin kinase / FMN adenylyltransferase: ribC.

## Reaction sequence 10
(1) Oxaloacetate <=> Phosphoenolpyruvate. ATP + Oxaloacetate <=> ADP + Phosphoenolpyruvate + CO2 (R00341, EC 4.1.1.49). Catalysed by phosphoenolpyruvate carboxykinase (ATP): pckA (SA2981_1746).
(2) Phosphoenolpyruvate <=> 2-Phospho-D-glycerate. Reaction R00658 (eno), as in step 9 of reaction sequence 7.
(3) 2-Phospho-D-glycerate <=> 3-Phospho-D-glycerate. Reaction R01518 (SA2981_0375, pgm), as in step 8 of reaction sequence 7.
(4) 3-Phospho-D-glycerate <=> 3-Phospho-D-glyceroyl phosphate. Reaction R01512 (pgk), as in step 7 of reaction sequence 7.
(5) 3-Phospho-D-glyceroyl phosphate <=> D-Glyceraldehyde 3-phosphate. Reaction R01061 (gap, gapB), as in step 6 of reaction sequence 7. Alternatively: Reaction R01063 (gapB), as in step 6 of reaction sequence 7.
(6) D-Glyceraldehyde 3-phosphate <=> Glycerone phosphate. Reaction R01015 (tpi), as in step 5 of reaction sequence 7.
(7) Glycerone phosphate + D-Glyceraldehyde 3-phosphate <=> D-Fructose 1,6-bisphosphate. Reaction R01068 (SA2981_2544, fbaA), as in step 4 of reaction sequence 7.
(8) D-Fructose 1,6-bisphosphate <=> D-Fructose 6-phosphate. D-Fructose 1,6-bisphosphate + H2O <=> D-Fructose 6-phosphate + Orthophosphate (R00762, EC 3.1.3.11). Catalysed by fructose-1,6-bisphosphatase III: fbp (SA2981_2452).

## Reaction sequence 11
(1) Chorismate <=> Isochorismate (R01717, EC 5.4.4.2). Catalysed by menaquinone-specific isochorismate synthase: SA2981_0997.
(2) Isochorismate <=> 2-Succinyl-5-enolpyruvyl-6-hydroxy-3-cyclohexene-1-carboxylate. Isochorismate + 2-Oxoglutarate <=> 2-Succinyl-5-enolpyruvyl-6-hydroxy-3-cyclohexene-1-carboxylate + CO2 (R08165, EC 2.2.1.9). Catalysed by 2-succinyl-5-enolpyruvyl-6-hydroxy-3-cyclohexene-1-carboxylate synthase: menD (SA2981_0998).
(3) 2-Succinyl-5-enolpyruvyl-6-hydroxy-3-cyclohexene-1-carboxylate <=> (1R,6R)-6-Hydroxy-2-succinylcyclohexa-2,4-diene-1-carboxylate. 2-Succinyl-5-enolpyruvyl-6-hydroxy-3-cyclohexene-1-carboxylate <=> (1R,6R)-6-Hydroxy-2-succinylcyclohexa-2,4-diene-1-carboxylate + Pyruvate (R08166, EC 4.2.99.20). Catalysed by 2-succinyl-6-hydroxy-2,4-cyclohexadiene-1-carboxylate synthase: SA2981_0999.
(4) (1R,6R)-6-Hydroxy-2-succinylcyclohexa-2,4-diene-1-carboxylate <=> 2-Succinylbenzoate. 2-Succinylbenzoate + H2O <=> (1R,6R)-6-Hydroxy-2-succinylcyclohexa-2,4-diene-1-carboxylate (R04031, EC 4.2.1.113). Catalysed by o-succinylbenzoate synthase: menC (SA2981_1751).
(5) 2-Succinylbenzoate <=> 2-Succinylbenzoyl-CoA. ATP + 2-Succinylbenzoate + CoA <=> AMP + Diphosphate + 2-Succinylbenzoyl-CoA (R04030, EC 6.2.1.26). Catalysed by o-succinylbenzoate---CoA ligase: menE (SA2981_1752).
(6) 2-Succinylbenzoyl-CoA <=> 1,4-Dihydroxy-2-naphthoyl-CoA. 2-Succinylbenzoyl-CoA <=> 1,4-Dihydroxy-2-naphthoyl-CoA + H2O (R07263, EC 4.1.3.36). Catalysed by naphthoate synthase: menB (SA2981_1000).
(7) 1,4-Dihydroxy-2-naphthoyl-CoA <=> 1,4-Dihydroxy-2-naphthoate. 1,4-Dihydroxy-2-naphthoyl-CoA + H2O <=> 1,4-Dihydroxy-2-naphthoate + CoA (R07262, EC 3.1.2.28). Catalysed by 1,4-dihydroxy-2-naphthoyl-CoA hydrolase: SA2981_0899.
(8) 1,4-Dihydroxy-2-naphthoate + all-trans-Polyprenyl diphosphate <=> Demethylmenaquinol. all-trans-Polyprenyl diphosphate + 1,4-Dihydroxy-2-naphthoate <=> Demethylmenaquinol + Diphosphate + CO2 (R10757, EC 2.5.1.74). Catalysed by 1,4-dihydroxy-2-naphthoate polyprenyltransferase: SA2981_0996.
(9) Demethylmenaquinol <=> Menaquinol. Demethylmenaquinol + S-Adenosyl-L-methionine <=> Menaquinol + S-Adenosyl-L-homocysteine (R09736, EC 2.1.1.163). Catalysed by demethylmenaquinone methyltransferase / 2-methoxy-6-polyprenyl-1,4-benzoquinol methylase: ubiF (SA2981_1427).

## Reaction sequence 12
(1) L-Glutamyl-tRNA(Glu) <=> (S)-4-Amino-5-oxopentanoate. L-Glutamyl-tRNA(Glu) + NADPH + H+ <=> (S)-4-Amino-5-oxopentanoate + tRNA(Glu) + NADP+ (R04109, EC 1.2.1.70). Catalysed by glutamyl-tRNA reductase: hemA (SA2981_1632).
(2) (S)-4-Amino-5-oxopentanoate <=> 5-Aminolevulinate. 5-Aminolevulinate <=> (S)-4-Amino-5-oxopentanoate (R02272, EC 5.4.3.8). Catalysed by glutamate-1-semialdehyde 2,1-aminomutase: hemL (SA2981_1627), gsaB (SA2981_1820).
(3) 5-Aminolevulinate <=> Porphobilinogen. 2 5-Aminolevulinate <=> Porphobilinogen + 2 H2O (R00036, EC 4.2.1.24). Catalysed by porphobilinogen synthase: hemB (SA2981_1628).
(4) Porphobilinogen <=> Hydroxymethylbilane. 4 Porphobilinogen + H2O <=> Hydroxymethylbilane + 4 Ammonia (R00084, EC 2.5.1.61). Catalysed by hydroxymethylbilane synthase: hemC (SA2981_1630).
(5) Hydroxymethylbilane <=> Uroporphyrinogen III. Hydroxymethylbilane <=> Uroporphyrinogen III + H2O (R03165, EC 4.2.1.75). Catalysed by uroporphyrinogen-III synthase: hemD (SA2981_1629).
(6) Uroporphyrinogen III <=> Coproporphyrinogen III. Uroporphyrinogen III <=> Coproporphyrinogen III + 4 CO2 (R03197, EC 4.1.1.37). Catalysed by uroporphyrinogen decarboxylase: hemE (SA2981_1790).
(7) Coproporphyrinogen III <=> Coproporphyrin III. Coproporphyrinogen III + 3 Oxygen <=> Coproporphyrin III + 3 Hydrogen peroxide (R04178, EC 1.3.3.15). Catalysed by protoporphyrinogen/coproporphyrinogen III oxidase: hemY (SA2981_1788).
(8) Coproporphyrin III <=> Fe-coproporphyrin III. Fe-coproporphyrin III + 2 H+ <=> Coproporphyrin III + Fe2+ (R11329, EC 4.99.1.9). Catalysed by protoporphyrin/coproporphyrin ferrochelatase: hemH (SA2981_1789).
(9) Fe-coproporphyrin III <=> Heme. Fe-coproporphyrin III + 2 Hydrogen peroxide <=> Heme + 2 CO2 + 4 H2O (R11522, EC 1.3.98.5). Catalysed by hydrogen peroxide-dependent heme synthase: SA2981_0564.

## Reaction sequence 13
(1) ADP <=> dADP. dADP + Thioredoxin disulfide + H2O <=> Thioredoxin + ADP (R02017, EC 1.17.4.1). Catalysed by ribonucleoside-diphosphate reductase alpha chain: nrdE (SA2981_0709); ribonucleoside-diphosphate reductase beta chain: SA2981_0710.
(2) dADP <=> dATP. ATP + dADP <=> ADP + dATP (R01137, EC 2.7.4.6). Catalysed by nucleoside-diphosphate kinase: ndk (SA2981_1425).
(3) New starting compound: GDP <=> dGDP. dGDP + Thioredoxin disulfide + H2O <=> GDP + Thioredoxin (R02019, EC 1.17.4.1). Catalysed by ribonucleoside-diphosphate reductase alpha chain: nrdE; ribonucleoside-diphosphate reductase beta chain: SA2981_0710.
(4) dGDP <=> dGTP. ATP + dGDP <=> ADP + dGTP (R01857, EC 2.7.4.6). Catalysed by nucleoside-diphosphate kinase: ndk.
(5) New starting compound: CDP <=> dCDP. dCDP + Thioredoxin disulfide + H2O <=> Thioredoxin + CDP (R02024, EC 1.17.4.1). Catalysed by ribonucleoside-diphosphate reductase alpha chain: nrdE; ribonucleoside-diphosphate reductase beta chain: SA2981_0710.
(6) dCDP <=> dCTP. ATP + dCDP <=> ADP + dCTP (R02326, EC 2.7.4.6). Catalysed by nucleoside-diphosphate kinase: ndk.
(7) New starting compound: UDP <=> dUDP. dUDP + Thioredoxin disulfide + H2O <=> Thioredoxin + UDP (R02018, EC 1.17.4.1). Catalysed by ribonucleoside-diphosphate reductase alpha chain: nrdE; ribonucleoside-diphosphate reductase beta chain: SA2981_0710.
(8) dUDP <=> dUTP. ATP + dUDP <=> ADP + dUTP (R02331, EC 2.7.4.6). Catalysed by nucleoside-diphosphate kinase: ndk.

## Reaction sequence 14
(1) GTP <=> Formamidopyrimidine nucleoside triphosphate. Reaction R00428 (SA2981_0543), as in step 1 of reaction sequence 3.
(2) Formamidopyrimidine nucleoside triphosphate <=> 2,5-Diaminopyrimidine nucleoside triphosphate. Reaction R05046 (SA2981_0543), as in step 2 of reaction sequence 3.
(3) 2,5-Diaminopyrimidine nucleoside triphosphate <=> 2,5-Diamino-6-(5'-triphosphoryl-3',4'-trihydroxy-2'-oxopentyl)-amino-4-oxopyrimidine. Reaction R05048 (SA2981_0543), as in step 3 of reaction sequence 3.
(4) 2,5-Diamino-6-(5'-triphosphoryl-3',4'-trihydroxy-2'-oxopentyl)-amino-4-oxopyrimidine <=> 7,8-Dihydroneopterin 3'-triphosphate. Reaction R04639 (SA2981_0543), as in step 4 of reaction sequence 3.
(5) 7,8-Dihydroneopterin 3'-triphosphate <=> 6-Carboxy-5,6,7,8-tetrahydropterin. 7,8-Dihydroneopterin 3'-triphosphate + H2O <=> 6-Carboxy-5,6,7,8-tetrahydropterin + Acetaldehyde + Triphosphate (R09959, EC 4.1.2.50). Catalysed by 6-pyruvoyltetrahydropterin/6-carboxytetrahydropterin synthase: queD (SA2981_0688).
(6) 6-Carboxy-5,6,7,8-tetrahydropterin <=> 7-Carboxy-7-carbaguanine. 6-Carboxy-5,6,7,8-tetrahydropterin <=> 7-Carboxy-7-carbaguanine + Ammonia (R10002, EC 4.3.99.3). Catalysed by 7-carboxy-7-deazaguanine synthase: queE (SA2981_0687).
(7) 7-Carboxy-7-carbaguanine <=> 7-Cyano-7-carbaguanine. 2 ATP + Ammonia + 7-Carboxy-7-carbaguanine <=> 2 AMP + 2 Diphosphate + 7-Cyano-7-carbaguanine (R09978, EC 6.3.4.20). Catalysed by 7-cyano-7-deazaguanine synthase: queC (SA2981_0689).
(8) 7-Cyano-7-carbaguanine <=> 7-Aminomethyl-7-carbaguanine. 7-Aminomethyl-7-carbaguanine + 2 NADP+ <=> 7-Cyano-7-carbaguanine + 2 NADPH + 2 H+ (R07605, EC 1.7.1.13). Catalysed by 7-cyano-7-deazaguanine reductase: SA2981_0706.

## Reaction sequence 15
(1) Phosphoenolpyruvate + D-Erythrose 4-phosphate <=> 2-Dehydro-3-deoxy-D-arabino-heptonate 7-phosphate. Phosphoenolpyruvate + D-Erythrose 4-phosphate + H2O <=> 2-Dehydro-3-deoxy-D-arabino-heptonate 7-phosphate + Orthophosphate (R01826, EC 2.5.1.54). Catalysed by 3-deoxy-7-phosphoheptulonate synthase / chorismate mutase: SA2981_1695.
(2) 2-Dehydro-3-deoxy-D-arabino-heptonate 7-phosphate <=> 3-Dehydroquinate. 2-Dehydro-3-deoxy-D-arabino-heptonate 7-phosphate <=> 3-Dehydroquinate + Orthophosphate (R03083, EC 4.2.3.4). Catalysed by 3-dehydroquinate synthase: aroB (SA2981_1421).
(3) 3-Dehydroquinate <=> 3-Dehydroshikimate. 3-Dehydroquinate <=> 3-Dehydroshikimate + H2O (R03084, EC 4.2.1.10). Catalysed by 3-dehydroquinate dehydratase I: aroC (SA2981_0784).
(4) 3-Dehydroshikimate <=> Shikimate. Shikimate + NADP+ <=> 3-Dehydroshikimate + NADPH + H+ (R02413, EC 1.1.1.25). Catalysed by shikimate dehydrogenase: aroE (SA2981_1554).
(5) Shikimate <=> Shikimate 3-phosphate. ATP + Shikimate <=> ADP + Shikimate 3-phosphate (R02412, EC 2.7.1.71). Catalysed by shikimate kinase: aroE (SA2981_1496).
(6) Shikimate 3-phosphate <=> 5-O-(1-Carboxyvinyl)-3-phosphoshikimate. Phosphoenolpyruvate + Shikimate 3-phosphate <=> Orthophosphate + 5-O-(1-Carboxyvinyl)-3-phosphoshikimate (R03460, EC 2.5.1.19). Catalysed by 3-phosphoshikimate 1-carboxyvinyltransferase: aroA (SA2981_1420).
(7) 5-O-(1-Carboxyvinyl)-3-phosphoshikimate <=> Chorismate. 5-O-(1-Carboxyvinyl)-3-phosphoshikimate <=> Chorismate + Orthophosphate (R01714, EC 4.2.3.5). Catalysed by chorismate synthase: aroG (SA2981_1422).

## Reaction sequence 16
(1) L-Serine <=> O-Phospho-L-serine. ATP + L-Serine <=> ADP + O-Phospho-L-serine (R12344, EC 2.7.1.225). Catalysed by L-serine kinase (ATP) / ParB family transcriptional regulator, heme-responsive regulator: sbnI (SA2981_0125).
(2) O-Phospho-L-serine <=> N-[(2S)-2-Amino-2-carboxyethyl]-L-glutamate. O-Phospho-L-serine + L-Glutamate <=> N-[(2S)-2-Amino-2-carboxyethyl]-L-glutamate + Orthophosphate (R11705, EC 2.5.1.140). Catalysed by N-(2-amino-2-carboxyethyl)-L-glutamate synthase: sbnA (SA2981_0117).
(3) N-[(2S)-2-Amino-2-carboxyethyl]-L-glutamate <=> L-2,3-Diaminopropanoate. N-[(2S)-2-Amino-2-carboxyethyl]-L-glutamate + NAD+ + H2O <=> 2-Oxoglutarate + L-2,3-Diaminopropanoate + NADH + H+ (R11655, EC 1.5.1.51). Catalysed by N-[(2S)-2-amino-2-carboxyethyl]-L-glutamate dehydrogenase: sbnB (SA2981_0118).
(4) L-2,3-Diaminopropanoate + Citrate <=> 2-[(L-Alanin-3-ylcarbamoyl)methyl]-2-hydroxybutanedioate. ATP + L-2,3-Diaminopropanoate + Citrate <=> AMP + Diphosphate + 2-[(L-Alanin-3-ylcarbamoyl)methyl]-2-hydroxybutanedioate (R12308, EC 6.3.2.54). Catalysed by L-2,3-diaminopropanoate---citrate ligase: sbnE (SA2981_0121).
(5) 2-[(L-Alanin-3-ylcarbamoyl)methyl]-2-hydroxybutanedioate <=> 2-[(2-Aminoethylcarbamoyl)methyl]-2-hydroxybutanedioate. 2-[(L-Alanin-3-ylcarbamoyl)methyl]-2-hydroxybutanedioate <=> 2-[(2-Aminoethylcarbamoyl)methyl]-2-hydroxybutanedioate + CO2 (R12309, EC 4.1.1.117). Catalysed by 2-[(L-alanin-3-ylcarbamoyl)methyl]-2-hydroxybutanedioate decarboxylase: sbnH (SA2981_0124).
(6) 2-[(2-Aminoethylcarbamoyl)methyl]-2-hydroxybutanedioate <=> 2-[(L-Alanin-3-ylcarbamoyl)methyl]-3-(2-aminoethylcarbamoyl)-2-hydroxypropanoate. ATP + 2-[(2-Aminoethylcarbamoyl)methyl]-2-hydroxybutanedioate + L-2,3-Diaminopropanoate <=> AMP + Diphosphate + 2-[(L-Alanin-3-ylcarbamoyl)methyl]-3-(2-aminoethylcarbamoyl)-2-hydroxypropanoate (R12311, EC 6.3.2.55). Catalysed by 2-[(L-alanin-3-ylcarbamoyl)methyl]-3-(2-aminoethylcarbamoyl)-2-hydroxypropanoate/diaminobutyryl-citryl-ethanolamine synthase: sbnF (SA2981_0122).
(7) 2-[(L-Alanin-3-ylcarbamoyl)methyl]-3-(2-aminoethylcarbamoyl)-2-hydroxypropanoate <=> Staphyloferrin B. ATP + 2-[(L-Alanin-3-ylcarbamoyl)methyl]-3-(2-aminoethylcarbamoyl)-2-hydroxypropanoate + 2-Oxoglutarate <=> AMP + Diphosphate + Staphyloferrin B (R12312, EC 6.3.2.56). Catalysed by staphyloferrin B/achromobactin synthase: sbnC (SA2981_0119).

## Reaction sequence 17
(1) D-Fructose 6-phosphate <=> D-Glucosamine 6-phosphate. L-Glutamine + D-Fructose 6-phosphate <=> L-Glutamate + D-Glucosamine 6-phosphate (R00768, EC 2.6.1.16). Catalysed by glutamine---fructose-6-phosphate transaminase (isomerizing): glmS (SA2981_2093).
(2) D-Glucosamine 6-phosphate <=> alpha-D-Glucosamine 1-phosphate. alpha-D-Glucosamine 1-phosphate <=> D-Glucosamine 6-phosphate (R02060, EC 5.4.2.10). Catalysed by phosphoglucosamine mutase: glmM (SA2981_2100).
(3) alpha-D-Glucosamine 1-phosphate <=> N-Acetyl-alpha-D-glucosamine 1-phosphate. Acetyl-CoA + alpha-D-Glucosamine 1-phosphate <=> CoA + N-Acetyl-alpha-D-glucosamine 1-phosphate (R05332, EC 2.3.1.157). Catalysed by bifunctional UDP-N-acetylglucosamine pyrophosphorylase / glucosamine-1-phosphate N-acetyltransferase: gcaD (SA2981_0474).
(4) N-Acetyl-alpha-D-glucosamine 1-phosphate <=> UDP-N-acetyl-alpha-D-glucosamine. UTP + N-Acetyl-alpha-D-glucosamine 1-phosphate <=> Diphosphate + UDP-N-acetyl-alpha-D-glucosamine (R00416, EC 2.7.7.23). Catalysed by bifunctional UDP-N-acetylglucosamine pyrophosphorylase / glucosamine-1-phosphate N-acetyltransferase: gcaD.
(5) UDP-N-acetyl-alpha-D-glucosamine <=> UDP-N-acetyl-3-(1-carboxyvinyl)-D-glucosamine. Phosphoenolpyruvate + UDP-N-acetyl-alpha-D-glucosamine <=> UDP-N-acetyl-3-(1-carboxyvinyl)-D-glucosamine + Orthophosphate (R00660, EC 2.5.1.7). Catalysed by UDP-N-acetylglucosamine 1-carboxyvinyltransferase: murA (SA2981_2040), murZ (SA2981_2064).
(6) UDP-N-acetyl-3-(1-carboxyvinyl)-D-glucosamine <=> UDP-N-acetylmuramate. UDP-N-acetylmuramate + NAD+ <=> UDP-N-acetyl-3-(1-carboxyvinyl)-D-glucosamine + NADH + H+ (R03191, EC 1.3.1.98). Catalysed by UDP-N-acetylmuramate dehydrogenase: SA2981_0716. Alternatively: UDP-N-acetylmuramate + NADP+ <=> UDP-N-acetyl-3-(1-carboxyvinyl)-D-glucosamine + NADPH + H+ (R03192, EC 1.3.1.98). Catalysed by UDP-N-acetylmuramate dehydrogenase: SA2981_0716.

## Reaction sequence 18
(1) Chorismate <=> Anthranilate. Chorismate + Ammonia <=> Anthranilate + Pyruvate + H2O (R00985, EC 4.1.3.27). Catalysed by anthranilate synthase component I: trpA (SA2981_1321); anthranilate synthase component II: trpG (SA2981_1322). Alternatively: Chorismate + L-Glutamine <=> Anthranilate + Pyruvate + L-Glutamate (R00986, EC 4.1.3.27). Catalysed by anthranilate synthase component I: trpA; anthranilate synthase component II: trpG.
(2) Anthranilate <=> N-(5-Phospho-D-ribosyl)anthranilate. N-(5-Phospho-D-ribosyl)anthranilate + Diphosphate <=> Anthranilate + 5-Phospho-alpha-D-ribose 1-diphosphate (R01073, EC 2.4.2.18). Catalysed by anthranilate phosphoribosyltransferase: trpD (SA2981_1323).
(3) N-(5-Phospho-D-ribosyl)anthranilate <=> 1-(2-Carboxyphenylamino)-1-deoxy-D-ribulose 5-phosphate (R03509, EC 5.3.1.24). Catalysed by phosphoribosylanthranilate isomerase: SA2981_1325.
(4) 1-(2-Carboxyphenylamino)-1-deoxy-D-ribulose 5-phosphate <=> Indoleglycerol phosphate. 1-(2-Carboxyphenylamino)-1-deoxy-D-ribulose 5-phosphate <=> Indoleglycerol phosphate + CO2 + H2O (R03508, EC 4.1.1.48). Catalysed by indole-3-glycerol phosphate synthase: trpC (SA2981_1324).
(5) Indoleglycerol phosphate <=> L-Tryptophan. L-Serine + Indoleglycerol phosphate <=> L-Tryptophan + D-Glyceraldehyde 3-phosphate + H2O (R02722, EC 4.2.1.20). Catalysed by tryptophan synthase alpha chain: trpA (SA2981_1327); tryptophan synthase beta chain: trpB (SA2981_1326).

## Reaction sequence 19
(1) UDP <=> dUDP. Reaction R02018 (nrdE, SA2981_0710), as in step 7 of reaction sequence 13.
(2) dUDP <=> dUTP. Reaction R02331 (ndk), as in step 8 of reaction sequence 13.
(3) dUTP <=> dUMP. dUTP + H2O <=> dUMP + Diphosphate (R02100, EC 3.6.1.23). Catalysed by dUTP diphosphatase: SA2981_0834.
(4) dUMP <=> dTMP. dUMP + 5,10-Methylenetetrahydrofolate <=> Dihydrofolate + dTMP (R02101, EC 2.1.1.45). Catalysed by thymidylate synthase: thyA (SA2981_1381).
(5) dTMP <=> dTDP. ATP + dTMP <=> ADP + dTDP (R02094, EC 2.7.4.9). Catalysed by dTMP kinase: SA2981_0457.
(6) dTDP <=> dTTP. ATP + dTDP <=> ADP + dTTP (R02093, EC 2.7.4.6). Catalysed by nucleoside-diphosphate kinase: ndk.

## Reaction sequence 20
(1) IMP <=> Xanthosine 5'-phosphate. IMP + NAD+ + H2O <=> Xanthosine 5'-phosphate + NADH + H+ (R01130, EC 1.1.1.205). Catalysed by IMP dehydrogenase: guaB (SA2981_0388).
(2) Xanthosine 5'-phosphate <=> GMP. ATP + Xanthosine 5'-phosphate + Ammonia <=> AMP + Diphosphate + GMP (R01230, EC 6.3.5.2). Catalysed by GMP synthase (glutamine-hydrolysing): guaA (SA2981_0389). Alternatively: ATP + Xanthosine 5'-phosphate + L-Glutamine + H2O <=> AMP + Diphosphate + GMP + L-Glutamate (R01231, EC 6.3.5.2). Catalysed by GMP synthase (glutamine-hydrolysing): guaA.
(3) GMP <=> GDP. ATP + GMP <=> ADP + GDP (R00332, EC 2.7.4.8). Catalysed by guanylate kinase: gmk (SA2981_1167).
(4) GDP <=> GTP. ATP + GDP <=> ADP + GTP (R00330, EC 2.7.4.6). Catalysed by nucleoside-diphosphate kinase: ndk.

## Reaction sequence 21
(1) UMP <=> UDP. ATP + UMP <=> ADP + UDP (R00158, EC 2.7.4.22). Catalysed by uridylate kinase: smbA (SA2981_1216).
(2) UDP <=> UTP. ATP + UDP <=> ADP + UTP (R00156, EC 2.7.4.6). Catalysed by nucleoside-diphosphate kinase: ndk.
(3) UTP <=> CTP. ATP + UTP + Ammonia <=> ADP + Orthophosphate + CTP (R00571, EC 6.3.4.2). Catalysed by CTP synthase: ctrA (SA2981_2067). Alternatively: ATP + UTP + L-Glutamine + H2O <=> ADP + Orthophosphate + CTP + L-Glutamate (R00573, EC 6.3.4.2). Catalysed by CTP synthase: ctrA.
(4) CTP <=> CDP. ATP + CDP <=> ADP + CTP (R00570, EC 2.7.4.6). Catalysed by nucleoside-diphosphate kinase: ndk.

## Reaction sequence 22
(1) L-Valine <=> 3-Methyl-2-oxobutanoic acid. Reaction R01214 (ilvE), as in step 5 of reaction sequence 5.
(2) 3-Methyl-2-oxobutanoic acid <=> 2-Dehydropantoate. 5,10-Methylenetetrahydrofolate + 3-Methyl-2-oxobutanoic acid + H2O <=> Tetrahydrofolate + 2-Dehydropantoate (R01226, EC 2.1.2.11). Catalysed by 3-methyl-2-oxobutanoate hydroxymethyltransferase: panB (SA2981_2537).
(3) 2-Dehydropantoate <=> (R)-Pantoate. (R)-Pantoate + NADP+ <=> 2-Dehydropantoate + NADPH + H+ (R02472, EC 1.1.1.169). Catalysed by 2-dehydropantoate 2-reductase: SA2981_2380, SA2981_2538.
(4) New starting compound: L-Aspartate <=> beta-Alanine. L-Aspartate <=> beta-Alanine + CO2 (R00489, EC 4.1.1.11). Catalysed by aspartate 1-decarboxylase: panD (SA2981_2535).
(5) (R)-Pantoate + beta-Alanine <=> Pantothenate. ATP + (R)-Pantoate + beta-Alanine <=> AMP + Diphosphate + Pantothenate (R02473, EC 6.3.2.1). Catalysed by pantoate--beta-alanine ligase: panC (SA2981_2536).

## Reaction sequence 23
(1) Pantothenate <=> D-4'-Phosphopantothenate. ATP + Pantothenate <=> ADP + D-4'-Phosphopantothenate (R03018, EC 2.7.1.33). Catalysed by type II pantothenate kinase: SA2981_2070.
(2) D-4'-Phosphopantothenate <=> (R)-4'-Phosphopantothenoyl-L-cysteine. CTP + D-4'-Phosphopantothenate + L-Cysteine <=> CMP + Diphosphate + (R)-4'-Phosphopantothenoyl-L-cysteine (R04231, EC 6.3.2.5). Catalysed by phosphopantothenoylcysteine decarboxylase / phosphopantothenate---cysteine ligase: SA2981_1169.
(3) (R)-4'-Phosphopantothenoyl-L-cysteine <=> Pantetheine 4'-phosphate. (R)-4'-Phosphopantothenoyl-L-cysteine <=> Pantetheine 4'-phosphate + CO2 (R03269, EC 4.1.1.36). Catalysed by phosphopantothenoylcysteine decarboxylase / phosphopantothenate---cysteine ligase: SA2981_1169.
(4) Pantetheine 4'-phosphate <=> Dephospho-CoA. ATP + Pantetheine 4'-phosphate <=> Diphosphate + Dephospho-CoA (R03035, EC 2.7.7.3). Catalysed by pantetheine-phosphate adenylyltransferase: SA2981_1081.
(5) Dephospho-CoA <=> CoA. ATP + Dephospho-CoA <=> ADP + CoA (R00130, EC 2.7.1.24). Catalysed by dephospho-CoA kinase: SA2981_1647.

## Reaction sequence 24
(1) Pimeloyl-[acyl-carrier protein] <=> 8-Amino-7-oxononanoate. Pimeloyl-[acyl-carrier protein] + L-Alanine <=> 8-Amino-7-oxononanoate + Acyl-carrier protein + CO2 (R10124, EC 2.3.1.47). Catalysed by 8-amino-7-oxononanoate synthase: SA2981_2361.
(2) New starting compound: Pimeloyl-CoA <=> 8-Amino-7-oxononanoate. Pimeloyl-CoA + L-Alanine <=> 8-Amino-7-oxononanoate + CoA + CO2 (R03210, EC 2.3.1.47). Catalysed by 8-amino-7-oxononanoate synthase: SA2981_2361.
(3) 8-Amino-7-oxononanoate <=> 7,8-Diaminononanoate. S-Adenosyl-L-methionine + 8-Amino-7-oxononanoate <=> S-Adenosyl-4-methylthio-2-oxobutanoate + 7,8-Diaminononanoate (R03231, EC 2.6.1.62). Catalysed by adenosylmethionine---8-amino-7-oxononanoate aminotransferase: bioA (SA2981_2363).
(4) 7,8-Diaminononanoate <=> Dethiobiotin. ATP + 7,8-Diaminononanoate + CO2 <=> ADP + Orthophosphate + Dethiobiotin (R03182, EC 6.3.3.3). Catalysed by dethiobiotin synthetase: bioD (SA2981_2364).
(5) Dethiobiotin <=> Biotin. Dethiobiotin + Sulfur donor + 2 S-Adenosyl-L-methionine + 2 e- + 2 H+ <=> Biotin + 2 L-Methionine + 2 5'-Deoxyadenosine (R01078, EC 2.8.1.6). Catalysed by biotin synthase: bioB (SA2981_2362).

## Reaction sequence 25
(1) GTP <=> (8S)-3',8-Cyclo-7,8-dihydroguanosine 5'-triphosphate. GTP + S-Adenosyl-L-methionine + Reduced acceptor <=> (8S)-3',8-Cyclo-7,8-dihydroguanosine 5'-triphosphate + 5'-Deoxyadenosine + L-Methionine + Acceptor (R09394, EC 4.1.99.22). Catalysed by GTP 3',8-cyclase: moaA (SA2981_2206).
(2) (8S)-3',8-Cyclo-7,8-dihydroguanosine 5'-triphosphate <=> Precursor Z. (8S)-3',8-Cyclo-7,8-dihydroguanosine 5'-triphosphate + H2O <=> Precursor Z + Diphosphate (R11372, EC 4.6.1.17). Catalysed by cyclic pyranopterin monophosphate synthase: moaC (SA2981_2212).
(3) Precursor Z <=> Molybdopterin. Precursor Z + 2 Thiocarboxy-[sulfur-carrier protein] <=> Molybdopterin + 2 Sulfur-carrier protein (R09395, EC 2.8.1.12). Catalysed by molybdopterin synthase catalytic subunit: moaE (SA2981_2209).
(4) Molybdopterin <=> Adenylated molybdopterin. ATP + Molybdopterin <=> Diphosphate + Adenylated molybdopterin (R09726, EC 2.7.7.75). Catalysed by molybdopterin adenylyltransferase: moaB (SA2981_2213).
(5) Adenylated molybdopterin <=> Molybdoenzyme molybdenum cofactor. Adenylated molybdopterin + Molybdate <=> Molybdoenzyme molybdenum cofactor + AMP + H2O (R09735, EC 2.10.1.1). Catalysed by molybdopterin molybdotransferase: moeA (SA2981_2211).

## Reaction sequence 26
(1) trans,trans-Farnesyl diphosphate <=> Presqualene diphosphate. 2 trans,trans-Farnesyl diphosphate <=> Diphosphate + Presqualene diphosphate (R00702, EC 2.5.1.96). Catalysed by 4,4'-diapophytoene synthase: crtM (SA2981_2499).
(2) Presqualene diphosphate <=> 4,4'-Diapophytoene. Presqualene diphosphate <=> 4,4'-Diapophytoene + Diphosphate (R09793, EC 2.5.1.96). Catalysed by 4,4'-diapophytoene synthase: crtM.
(3) 4,4'-Diapophytoene <=> 4,4'-Diaponeurosporene. 4,4'-Diapophytoene + 3 FAD <=> 4,4'-Diaponeurosporene + 3 FADH2 (R07653, EC 1.3.8.2). Catalysed by 4,4'-diapophytoene desaturase: crtN (SA2981_2498).
(4) 4,4'-Diaponeurosporene <=> 4,4'-Diaponeurosporen-4-al. 4,4'-Diaponeurosporene + 2 Reduced acceptor + 2 Oxygen <=> 4,4'-Diaponeurosporen-4-al + 2 Acceptor + 3 H2O (R09727, EC 1.14.99.44). Catalysed by diapolycopene oxygenase: SA2981_2501.
(5) 4,4'-Diaponeurosporen-4-al <=> 4,4'-Diaponeurosporenic acid. 4,4'-Diaponeurosporen-4-al + Reduced acceptor + Oxygen <=> 4,4'-Diaponeurosporenic acid + Acceptor + H2O (R09728, EC 1.2.99.-). Catalysed by 4,4'-diapolycopenoate synthase / 4,4'-diaponeurosporenal dehydrogenase: aldH (SA2981_1878); diapolycopene oxygenase: SA2981_2501.
(6) 4,4'-Diaponeurosporenic acid <=> Glucosyl-4,4'-diaponeurosporenoate (R07655, EC 2.4.1.-). Catalysed by 4,4'-diaponeurosporenoate glycosyltransferase: SA2981_2500.
(7) Glucosyl-4,4'-diaponeurosporenoate <=> Staphyloxanthin (R07656, EC 2.3.1.-). Catalysed by glycosyl-4,4'-diaponeurosporenoate acyltransferase: SA2981_2502.

## Reaction sequence 27
(1) IMP <=> N6-(1,2-Dicarboxyethyl)-AMP. GTP + IMP + L-Aspartate <=> GDP + Orthophosphate + N6-(1,2-Dicarboxyethyl)-AMP (R01135, EC 6.3.4.4). Catalysed by adenylosuccinate synthase: purA (SA2981_0017).
(2) N6-(1,2-Dicarboxyethyl)-AMP <=> AMP. N6-(1,2-Dicarboxyethyl)-AMP <=> Fumarate + AMP (R01083, EC 4.3.2.2). Catalysed by adenylosuccinate lyase: purB.
(3) AMP <=> ADP. ATP + AMP <=> 2 ADP (R00127, EC 2.7.4.3). Catalysed by adenylate kinase: adk (SA2981_2167).
(4) ADP <=> ATP. ATP + NDP <=> ADP + Nucleoside triphosphate (R00331, EC 2.7.4.6). Catalysed by nucleoside-diphosphate kinase: ndk.

## Reaction sequence 28
(1) Tetrahydrofolate <=> 5,10-Methylenetetrahydrofolate. 5,10-Methylenetetrahydrofolate + Glycine + H2O <=> Tetrahydrofolate + L-Serine (R00945, EC 2.1.2.1). Catalysed by glycine hydroxymethyltransferase: glyA (SA2981_2053).
(2) 5,10-Methylenetetrahydrofolate <=> 5,10-Methenyltetrahydrofolate. 5,10-Methylenetetrahydrofolate + NADP+ <=> 5,10-Methenyltetrahydrofolate + NADPH (R01220, EC 1.5.1.5). Catalysed by methylenetetrahydrofolate dehydrogenase (NADP+) / methenyltetrahydrofolate cyclohydrolase: folD (SA2981_1019).
(3) 5,10-Methenyltetrahydrofolate <=> 10-Formyltetrahydrofolate. 5,10-Methenyltetrahydrofolate + H2O <=> 10-Formyltetrahydrofolate + H+ (R01655, EC 3.5.4.9). Catalysed by methylenetetrahydrofolate dehydrogenase (NADP+) / methenyltetrahydrofolate cyclohydrolase: folD.
(4) 10-Formyltetrahydrofolate <=> Tetrahydrofolate. Tetrahydrofolate + Formate + ATP <=> ADP + Orthophosphate + 10-Formyltetrahydrofolate (R00943, EC 6.3.4.3). Catalysed by formate--tetrahydrofolate ligase: fhs (SA2981_1690).

## Reaction sequence 29
(1) D-Ribulose 5-phosphate + Formaldehyde <=> D-arabino-Hex-3-ulose 6-phosphate (R05338, EC 4.1.2.43). Catalysed by 3-hexulose-6-phosphate synthase: SA2981_0547.
(2) D-arabino-Hex-3-ulose 6-phosphate <=> D-Fructose 6-phosphate (R05339, EC 5.3.1.27). Catalysed by 6-phospho-3-hexuloisomerase: SA2981_0548.
(3) D-Fructose 6-phosphate <=> D-Fructose 1,6-bisphosphate. Reaction R00756 (pfk), as in step 3 of reaction sequence 7.
(4) D-Fructose 1,6-bisphosphate <=> D-Glyceraldehyde 3-phosphate. Reaction R01068 (SA2981_2544, fbaA), as in step 4 of reaction sequence 7.

## Reaction sequence 30 (genes listed for only part of it)
(1) L-Histidine <=> Urocanate. L-Histidine <=> Urocanate + Ammonia (R01168, EC 4.3.1.3). Catalysed by histidine ammonia-lyase: hutH (SA2981_0008).
(2) Urocanate <=> 4-Imidazolone-5-propanoate. 4-Imidazolone-5-propanoate <=> Urocanate + H2O (R02914, EC 4.2.1.49). Catalysed by urocanate hydratase: hutU (SA2981_2270).
(3) 4-Imidazolone-5-propanoate <=> N-Formimino-L-glutamate. 4-Imidazolone-5-propanoate + H2O <=> N-Formimino-L-glutamate (R02288, EC 3.5.2.7). Catalysed by imidazolonepropionase: hutI (SA2981_2269).
(4) N-Formimino-L-glutamate <=> N-Formyl-L-glutamate. Reaction R02286. No gene is listed for this step.
(5) N-Formyl-L-glutamate <=> L-Glutamate. Reaction R00525. No gene is listed for this step.
* Alternative to steps 4-5: N-Formimino-L-glutamate <=> L-Glutamate. N-Formimino-L-glutamate + H2O <=> L-Glutamate + Formamide (R02285, EC 3.5.3.8). Catalysed by formiminoglutamase: SA2981_2273.

## Reaction sequence 31
(1) Glycine + Lipoylprotein <=> [Protein]-S8-aminomethyldihydrolipoyllysine + CO2 (R03425, EC 1.4.4.2). Catalysed by glycine cleavage system P protein (glycine dehydrogenase) subunit 1: SA2981_1494; glycine cleavage system P protein (glycine dehydrogenase) subunit 2: SA2981_1493.
(2) [Protein]-S8-aminomethyldihydrolipoyllysine + Tetrahydrofolate <=> Dihydrolipoylprotein + 5,10-Methylenetetrahydrofolate + Ammonia (R04125, EC 2.1.2.10). Catalysed by glycine cleavage system T protein (aminomethyltransferase): SA2981_1495.
(3) Dihydrolipoylprotein <=> Lipoylprotein. Dihydrolipoylprotein + NAD+ <=> Lipoylprotein + NADH + H+ (R03815, EC 1.8.1.4). Catalysed by dihydrolipoyl dehydrogenase: pdhD, SA2981_1477.
(4) From the substrate of step 2: Glycine + Tetrahydrofolate <=> Ammonia + 5,10-Methylenetetrahydrofolate. Glycine + Tetrahydrofolate + NAD+ <=> 5,10-Methylenetetrahydrofolate + Ammonia + CO2 + NADH + H+ (R01221, EC 1.4.1.27). Catalysed by glycine cleavage system P protein (glycine dehydrogenase) subunit 1: SA2981_1494; glycine cleavage system P protein (glycine dehydrogenase) subunit 2: SA2981_1493; dihydrolipoyl dehydrogenase: pdhD, SA2981_1477; glycine cleavage system T protein (aminomethyltransferase): SA2981_1495; glycine cleavage system H protein: SA2981_0788.

## Reaction sequence 32
(1) 3-Methyl-2-oxobutanoic acid + Acetyl-CoA <=> alpha-Isopropylmalate. alpha-Isopropylmalate + CoA <=> Acetyl-CoA + 3-Methyl-2-oxobutanoic acid + H2O (R01213, EC 2.3.3.13). Catalysed by 2-isopropylmalate synthase: SA2981_0932, leuA (SA2981_1998).
(2) alpha-Isopropylmalate => (2R,3S)-3-Isopropylmalate. alpha-Isopropylmalate <=> 2-Isopropylmaleate + H2O (R03968, EC 4.2.1.33). Catalysed by 3-isopropylmalate/(R)-2-methylmalate dehydratase large subunit: leuC (SA2981_2000); 3-isopropylmalate/(R)-2-methylmalate dehydratase small subunit: leuD (SA2981_2001). Then: (2R,3S)-3-Isopropylmalate <=> 2-Isopropylmaleate + H2O (R04001, EC 4.2.1.33). Catalysed by 3-isopropylmalate/(R)-2-methylmalate dehydratase large subunit: leuC; 3-isopropylmalate/(R)-2-methylmalate dehydratase small subunit: leuD.
(3) (2R,3S)-3-Isopropylmalate <=> 4-Methyl-2-oxopentanoate. (2R,3S)-3-Isopropylmalate + NAD+ <=> (2S)-2-Isopropyl-3-oxosuccinate + NADH + H+ (R04426, EC 1.1.1.85). Catalysed by 3-isopropylmalate dehydrogenase: leuB (SA2981_1999). Then: 4-Methyl-2-oxopentanoate + CO2 <=> (2S)-2-Isopropyl-3-oxosuccinate (R01652). Non-enzymatic.

## Reaction sequence 33
(1) Acetyl-CoA <=> Malonyl-CoA. ATP + Acetyl-CoA + HCO3- <=> ADP + Orthophosphate + Malonyl-CoA (R00742, EC 6.4.1.2). Catalysed by acetyl-CoA carboxylase, biotin carboxylase subunit: accC (SA2981_1485), accC (SA2981_1564); acetyl-CoA carboxylase carboxyl transferase subunit alpha: accA (SA2981_1658); acetyl-CoA carboxylase carboxyl transferase subunit beta: accB (SA2981_1659); acetyl-CoA carboxylase biotin carboxyl carrier protein: accB (SA2981_1486), accB (SA2981_1565).

The pathway described above: Metabolic pathways - Staphylococcus aureus 04-02981 (MRSA)
KEGG pathway suy01100
